CoA synthesis in Blautia torques ERR2230088
Subsystem of AGORA2 Blautia torques ERR2230088, a genome-scale metabolic model of Blautia torques ERR2230088, version 2.01. It holds 10 reactions and 8 genes.

1. acyl-carrier protein synthase (ACPS1), EC 2.7.8.7
   apoprotein + Coenzyme A -> acyl carrier protein + proton + adenosine 3,5-bismonophosphate(4-)  (cytosol)

2. 3-methyl-2-oxobutanoate hydroxymethyltransferase (MOHMT), EC 2.1.2.11
   3-methyl-2-oxobutanoate + Water + 5,10-Methylenetetrahydrofolate -> 2-Dehydropantoate + 5,6,7,8-Tetrahydrofolate  (cytosol)
   Genes: ERR2230088.contigs.RAST.CDS.1304

3. 2 dehydropantoate 2 reductase (DPRr), EC 1.1.1.169
   2-Dehydropantoate + proton + Nicotinamide adenine dinucleotide phosphate - reduced <-> Nicotinamide adenine dinucleotide phosphate + (R)-Pantoate  (cytosol)
   Genes: ERR2230088.contigs.RAST.CDS.1195

4. pantothenate synthase (PANTS), EC 6.3.2.1
   beta-alanine + ATP + (R)-Pantoate -> AMP + proton + (R)-Pantothenate + Diphosphate  (cytosol)
   Genes: ERR2230088.contigs.RAST.CDS.1303

5. Pantothenate Kinase (PNTK), EC 2.7.1.33
   ATP + (R)-Pantothenate -> D-4-Phosphopantothenate + ADP + proton  (cytosol)
   Genes: ERR2230088.contigs.RAST.CDS.868 or ERR2230088.contigs.RAST.CDS.1141

6. Phosphopantothenate-Cysteine Ligase (PPNCL3), EC 6.3.2.-, 6.3.2.5
   D-4-Phosphopantothenate + ATP + L-cysteine -> N-((R)-4-Phosphopantothenoyl)-L-cysteine + AMP + proton + Diphosphate  (cytosol)
   Genes: ERR2230088.contigs.RAST.CDS.866

7. Phosphopantothenoylcysteine Decarboxylase (PPCDC), EC 4.1.1.36
   N-((R)-4-Phosphopantothenoyl)-L-cysteine + proton -> Carbon dioxide + Pantetheine 4-phosphate  (cytosol)
   Genes: ERR2230088.contigs.RAST.CDS.866 and ERR2230088.contigs.RAST.CDS.866

8. Phosphopantetheine Adenylyltransferase (Ec 2.7.7.3) (PTPAT)
   ATP + proton + Pantetheine 4-phosphate -> Dephospho-CoA + Diphosphate  (cytosol)
   Genes: ERR2230088.contigs.RAST.CDS.1055

9. Dephospho Coenzyme A Kinase (DPCOAK), EC 2.7.1.24
   ATP + Dephospho-CoA -> ADP + Coenzyme A + proton  (cytosol)
   Genes: ERR2230088.contigs.RAST.CDS.1811

10. (R)-4-Phosphopantothenate:L-Cysteine Ligase Ec:6.3.2.5 (r0671)
   D-4-Phosphopantothenate + CTP + L-cysteine -> N-((R)-4-Phosphopantothenoyl)-L-cysteine + CMP + proton + Diphosphate  (cytosol)
   Genes: ERR2230088.contigs.RAST.CDS.866